Pathway: Toluene degradation - Burkholderia thailandensis 2002721643
KEGG pathway bthl00623
Organism: Burkholderia thailandensis 2002721643 (Prokaryotes > Bacteria > Betaproteobacteria > Burkholderia)
The steps and any description are KEGG's general ones. This genome's genes are matched to them by orthology.
Class: Metabolism > Xenobiotics biodegradation and metabolism

## Reactions
  Benzaldehyde => Benzoate. Benzaldehyde + NAD+ + H2O <=> Benzoate + NADH + H+ (R01419, EC 1.2.1.28). Catalysed by benzaldehyde dehydrogenase (NAD): BG87_3190.
  3-Hydroxybenzaldehyde => 3-Hydroxybenzoate. 3-Hydroxybenzaldehyde + NAD+ + H2O <=> 3-Hydroxybenzoate + NADH + H+ (R07667, EC 1.2.1.28). Catalysed by benzaldehyde dehydrogenase (NAD): BG87_3190.
  4-Hydroxybenzaldehyde => 4-Hydroxybenzoate. 4-Hydroxybenzaldehyde + NAD+ + H2O <=> 4-Hydroxybenzoate + NADH + H+ (R01293, EC 1.2.1.28). Catalysed by benzaldehyde dehydrogenase (NAD): BG87_3190.
  4-Methylcatechol => 3-Methyl-cis,cis-hexadienedioate. 4-Methylcatechol + Oxygen <=> 3-Methyl-cis,cis-hexadienedioate (R05299, EC 1.13.11.1). Catalysed by catechol 1,2-dioxygenase: catA (BG87_5609).
  3-Methyl-cis,cis-hexadienedioate => 4-Methylmuconolactone. 4-Methylmuconolactone <=> 3-Methyl-cis,cis-hexadienedioate (R05300, EC 5.5.1.1). Catalysed by muconate cycloisomerase: BG87_5610.
  3-Methyl-cis,cis-hexadienedioate <=> 3-Methylmuconolactone (R09229, EC 5.5.1.1). Catalysed by muconate cycloisomerase: BG87_5610.
  3-Chloro-2-methyldienelactone => 3-Chloro-2-methylmaleylacetate. 3-Chloro-2-methyldienelactone + H2O <=> 3-Chloro-2-methylmaleylacetate (R09220, EC 3.1.1.45). Catalysed by carboxymethylenebutenolidase: BG87_3357, BG87_723.
  2-Chloro-5-methyl-cis-dienelactone => 2-Chloro-5-methylmaleylacetate. 2-Chloro-5-methyl-cis-dienelactone + H2O <=> 2-Chloro-5-methylmaleylacetate (R09222, EC 3.1.1.45). Catalysed by carboxymethylenebutenolidase: BG87_3357, BG87_723.
